One subsystem of AGORA2 Escherichia coli KTE189, a genome-scale metabolic model of Escherichia coli KTE189, version 2.01: 3 reactions and 2 genes.

reaction | equation | compartment | EC | gene rule | PMID
3-Hydroxy-OPC4-CoA :NAD+ Oxidoreductase | 3-Hydroxy-OPC4-CoA + Nicotinamide adenine dinucleotide <-> 3-Oxo-OPC4-CoA + proton + Nicotinamide adenine dinucleotide - reduced | cytosol | - | A13O_RS21275 or A13O_RS07290 | -
3-Hydroxy-OPC6-CoA:NAD+ Oxidoreductase | 3-Hydroxy-OPC6-CoA + Nicotinamide adenine dinucleotide <-> 3-Oxo-OPC6-CoA + proton + Nicotinamide adenine dinucleotide - reduced | cytosol | - | A13O_RS21275 or A13O_RS07290 | -
3-Hydroxy-OPC8-CoA:NAD+ Oxidoreductase | 3-Hydroxy-OPC8-CoA + Nicotinamide adenine dinucleotide <-> 3-Oxo-OPC8-CoA + proton + Nicotinamide adenine dinucleotide - reduced | cytosol | - | A13O_RS21275 or A13O_RS07290 | -

Genes: A13O_RS21275, A13O_RS07290

Subsystem: Fatty acid biosynthesis